One subsystem of Pseudomonas_E_sp__S36_bc31__testmultiplegenomes_RAST_fbamodel_SEED_model (TheMEMOLab/SalmonMicrobialGenomeAtlas_SMGA), a genome-scale metabolic model of an organism or community that the file does not name: 4 reactions and 12 genes.
The model file names no subsystems; reactions are grouped by the subsystem or pathway that their identifiers have in BiGG, VMH, KEGG or MetaCyc, so a group may be only a fragment of its pathway.

- NAD + CoA + 3-Oxopropanoate ⇌ NADH + CO2 + Acetyl-CoA in the cytosol_0. 3 Oxopropanoate NAD plus oxidoreductase decarboxylating CoA acetylating (EC 1.2.1.18, 1.2.1.27), encoded by Pseudomonas_E_sp._S36_bc31__testmultiplegenomes.RAST.CDS.3378.
- L-Alanine + 3-Oxopropanoate ⇌ Pyruvate + beta-Alanine in the cytosol_0. L-Alanine:3-oxopropanoate aminotransferase (EC 2.6.1.18), encoded by Pseudomonas_E_sp._S36_bc31__testmultiplegenomes.RAST.CDS.1024 or Pseudomonas_E_sp._S36_bc31__testmultiplegenomes.RAST.CDS.4544 or Pseudomonas_E_sp._S36_bc31__testmultiplegenomes.RAST.CDS.3401.
- NADH + 2 H+ + beta-Alanine ⇌ H2O + NAD + 3-Aminopropanal in the cytosol_0. 3 aminopropanal NAD plus oxidoreductase (EC 1.2.1.-, 1.2.1.19, 1.2.1.3), encoded by Pseudomonas_E_sp._S36_bc31__testmultiplegenomes.RAST.CDS.5036 or Pseudomonas_E_sp._S36_bc31__testmultiplegenomes.RAST.CDS.2082 or Pseudomonas_E_sp._S36_bc31__testmultiplegenomes.RAST.CDS.4976 or Pseudomonas_E_sp._S36_bc31__testmultiplegenomes.RAST.CDS.4410 or Pseudomonas_E_sp._S36_bc31__testmultiplegenomes.RAST.CDS.1631 or Pseudomonas_E_sp._S36_bc31__testmultiplegenomes.RAST.CDS.4603 or Pseudomonas_E_sp._S36_bc31__testmultiplegenomes.RAST.CDS.2373.
- ATP + beta-Alanine + Pantoate → PPi + AMP + 2 H+ + PAN in the cytosol_0. Pantoate beta alanine ligase AMP forming (EC 6.3.2.1), encoded by Pseudomonas_E_sp._S36_bc31__testmultiplegenomes.RAST.CDS.5161.

Subsystem: beta-Alanine metabolism